Lactobacillus plantarum strain A3 (Tjmoutinho/Lactobacillus): Nicotinate and nicotinamide metabolism
Organism: Lactiplantibacillus plantarum
8 reactions and 9 genes.
The model file names no subsystems; reactions are grouped by the subsystem or pathway that their identifiers have in BiGG, VMH, KEGG or MetaCyc, so a group may be only a fragment of its pathway.

1. Nicotinamide amidohydrolase, EC 3.5.1.19, 3.5.1.4
   H2O + Nicotinamide -> NH3 + Niacin  (cytosol)
   Genes: 1590_._339_._peg_._2922

2. Nicotinate D-ribonucleotide:diphosphate phosphoribosyltransferase, EC 2.4.2.11
   PPi + Nicotinate ribonucleotide <-> PRPP + Niacin  (cytosol)
   Genes: 1590_._339_._peg_._1342 or 1590_._339_._peg_._948

3. Nicotinate-nucleotide:pyrophosphate phosphoribosyltransferase (carboxylating), EC 2.4.2.19
   H+ + PRPP + Quinolinate -> CO2 + PPi + Nicotinate ribonucleotide  (cytosol)
   Genes: 1590_._339_._peg_._879

4. ATP:nicotinamide-nucleotide adenylyltransferase, EC 2.7.7.1, 2.7.7.18
   ATP + Nicotinate ribonucleotide <-> PPi + Deamido-NAD  (cytosol)
   Genes: 1590_._339_._peg_._189 or 1590_._339_._peg_._189

5. deamido-NAD+:ammonia ligase (AMP-forming), EC 6.3.1.5, 6.3.5.1
   ATP + NH3 + Deamido-NAD -> NAD + PPi + AMP + 2 H+  (cytosol)
   Genes: 1590_._339_._peg_._949

6. ATP:N-ribosylnicotinamide 5'-phosphotransferase, EC 2.7.1.22
   ATP + N-Ribosylnicotinamide <-> ADP + H+ + Nicotinamide ribonucleotide  (cytosol)
   Genes: 1590_._339_._peg_._2495 or 1590_._339_._peg_._2813

7. ATP:nicotinamide-nucleotide adenylyltransferase, EC 2.7.7.1, 2.7.7.18
   ATP + Nicotinamide ribonucleotide <-> NAD + PPi  (cytosol)
   Genes: 1590_._339_._peg_._189

8. ATP:NAD+ 2'-phosphotransferase, EC 2.7.1.23
   ATP + NAD <-> NADP + ADP + H+  (cytosol)
   Genes: 1590_._339_._peg_._1897

Genes: 1590_._339_._peg_._879, 1590_._339_._peg_._2922, 1590_._339_._peg_._189, 1590_._339_._peg_._1342, 1590_._339_._peg_._948, 1590_._339_._peg_._2495, 1590_._339_._peg_._2813, 1590_._339_._peg_._1897, 1590_._339_._peg_._949